One subsystem of AGORA2 Campylobacter coli LMG 9854, a genome-scale metabolic model of Campylobacter coli LMG 9854, version 2.01: 10 reactions and 6 genes.

- 5-amino-1-(5-phospho-D-ribosyl)imidazole-4-carboxylate + proton → 5-amino-1-(5-phospho-D-ribosyl)imidazole + Carbon dioxide in the cytosol. 5aizc decarboxylase (EC 4.1.1.21), encoded by (unknown gene and CCO75_RS07495) or CCO75_RS07495. MetaNetX MNXR81638.
- 5-Hydroxyisourate + Water ⇌ 5-Hydroxy-2-oxo-4-ureido-2,5-dihydro-1H-imidazole-5-carboxylate + proton in the cytosol. 5-Hydroxyisourate amidohydrolase, encoded by CCO75_RS00955 or WP_002777347.1 or WP_004294024.1.
- Nebularine + hydrogenphosphate ⇌ Purine + alpha-D-Ribose 1-phosphate in the cytosol. Purine nucleoside:orthophosphate ribosyltransferase, encoded by FOC43_RS07225 [WP_002779357.1].
- Guanosine + hydrogenphosphate ⇌ Guanine + alpha-D-Ribose 1-phosphate in the cytosol. Purine-Nucleoside Phosphorylase (Guanosine) (EC 2.4.2.1, 2.4.2.15), encoded by FOC43_RS07225 [WP_002779357.1]. Rhea 13236; KEGG R02147; MetaNetX MNXR103345.
- Deoxyguanosine + hydrogenphosphate ⇌ 2-Deoxy-D-ribose 1-phosphate + Guanine in the cytosol. Purine-Nucleoside Phosphorylase (Deoxyguanosine) (EC 2.4.2.1, 2.4.2.4), encoded by FOC43_RS07225 [WP_002779357.1]. Rhea 27741; KEGG R01969; MetaNetX MNXR103346.
- 2-deoxyadenosine + hydrogenphosphate ⇌ 2-Deoxy-D-ribose 1-phosphate + Adenine in the cytosol. Purine-Nucleoside Phosphorylase (Deoxyadenosine) (EC 2.4.2.1), encoded by FOC43_RS07225 [WP_002779357.1]. Rhea 27745; KEGG R02557; MetaNetX MNXR103344.
- Deoxyinosine + hydrogenphosphate ⇌ 2-Deoxy-D-ribose 1-phosphate + Hypoxanthine in the cytosol. Purine-Nucleoside Phosphorylase (Deoxyinosine) (EC 2.4.2.1, 2.4.2.4), encoded by FOC43_RS07225 [WP_002779357.1]. Rhea 27753; KEGG R02748; MetaNetX MNXR103348.
- Inosine + hydrogenphosphate ⇌ Hypoxanthine + alpha-D-Ribose 1-phosphate in the cytosol. Purine-Nucleoside Phosphorylase (Inosine) (EC 2.4.2.1, 2.4.2.15), encoded by FOC43_RS07225 [WP_002779357.1]. Rhea 27649; KEGG R01863; MetaNetX MNXR103347.
- 5-Ureido-4-imidazole carboxylate + Water + 2 proton ⇌ 4-Amino-5-imidazolecarboxylic acid + Carbon dioxide + Ammonium in the cytosol. 5-Ureido-4-imidazole carboxylate hydrolase, encoded by CCO75_RS02205.
- Water + Ureidoglycine ⇌ Ammonium + (-)-Ureidoglycolate in the cytosol. Ureidoglycine aminohydrolase (EC 3.5.3.26), encoded by CCO75_RS02205. MetaNetX MNXR84385.

Genes: CCO75_RS07495, CCO75_RS00955, WP_002777347.1, WP_004294024.1, FOC43_RS07225, CCO75_RS02205

Subsystem: Purine catabolism